A KEGG organism pathway
Organism: Chlamydia trachomatis G/SotonG1 (Prokaryotes > Bacteria > Chlamydiota > Chlamydia)
Projected from a reference pathway through KEGG orthologs, so not all of it need apply to this organism.

Reaction sequence 1 (genes listed for only part of it)
Step 1: Malonyl-[acyl-carrier protein] => Malonyl-[acp] methyl ester. Reaction R09543. No gene is listed for this step.
Step 2: Malonyl-[acp] methyl ester => 3-Ketoglutaryl-[acp] methyl ester. Malonyl-[acp] methyl ester + Malonyl-[acyl-carrier protein] <=> 3-Ketoglutaryl-[acp] methyl ester + CO2 + Acyl-carrier protein (R10115, EC 2.3.1.179). Catalysed by 3-oxoacyl-[acyl-carrier-protein] synthase II: SOTONG1_00824.
Step 3: 3-Ketoglutaryl-[acp] methyl ester => 3-Hydroxyglutaryl-[acp] methyl ester. 3-Ketoglutaryl-[acp] methyl ester + NADPH + H+ <=> 3-Hydroxyglutaryl-[acp] methyl ester + NADP+ (R10116, EC 1.1.1.100). Catalysed by 3-oxoacyl-[acyl-carrier protein] reductase: SOTONG1_00246.
Step 4: 3-Hydroxyglutaryl-[acp] methyl ester => Enoylglutaryl-[acp] methyl ester. 3-Hydroxyglutaryl-[acp] methyl ester <=> Enoylglutaryl-[acp] methyl ester + H2O (R10117, EC 4.2.1.59). Catalysed by 3-hydroxyacyl-[acyl-carrier-protein] dehydratase: SOTONG1_00564.
Step 5: Enoylglutaryl-[acp] methyl ester => Glutaryl-[acp] methyl ester. Enoylglutaryl-[acp] methyl ester + NADPH + H+ <=> Glutaryl-[acp] methyl ester + NADP+ (R10118, EC 1.3.1.10). Catalysed by enoyl-[acyl-carrier protein] reductase I: SOTONG1_00105.
Step 6: Glutaryl-[acp] methyl ester => 3-Ketopimeloyl-[acp] methyl ester. Glutaryl-[acp] methyl ester + Malonyl-[acyl-carrier protein] <=> 3-Ketopimeloyl-[acp] methyl ester + CO2 + Acyl-carrier protein (R10119, EC 2.3.1.179). Catalysed by 3-oxoacyl-[acyl-carrier-protein] synthase II: SOTONG1_00824.
Step 7: 3-Ketopimeloyl-[acp] methyl ester => 3-Hydroxypimeloyl-[acp] methyl ester. 3-Ketopimeloyl-[acp] methyl ester + NADPH + H+ <=> 3-Hydroxypimeloyl-[acp] methyl ester + NADP+ (R10120, EC 1.1.1.100). Catalysed by 3-oxoacyl-[acyl-carrier protein] reductase: SOTONG1_00246.
Step 8: 3-Hydroxypimeloyl-[acp] methyl ester => Enoylpimeloyl-[acp] methyl ester. 3-Hydroxypimeloyl-[acp] methyl ester <=> Enoylpimeloyl-[acp] methyl ester + H2O (R10121, EC 4.2.1.59). Catalysed by 3-hydroxyacyl-[acyl-carrier-protein] dehydratase: SOTONG1_00564.
Step 9: Enoylpimeloyl-[acp] methyl ester => Pimeloyl-[acyl-carrier protein] methyl ester. Enoylpimeloyl-[acp] methyl ester + NADPH + H+ <=> Pimeloyl-[acyl-carrier protein] methyl ester + NADP+ (R10122, EC 1.3.1.10). Catalysed by enoyl-[acyl-carrier protein] reductase I: SOTONG1_00105.
Step 10: Pimeloyl-[acyl-carrier protein] methyl ester => Pimeloyl-[acyl-carrier protein]. Reaction R09725. No gene is listed for this step.

Further reactions
Pimeloyl-[acyl-carrier protein] => 8-Amino-7-oxononanoate. Pimeloyl-[acyl-carrier protein] + L-Alanine <=> 8-Amino-7-oxononanoate + Acyl-carrier protein + CO2 (R10124, EC 2.3.1.47). Catalysed by 8-amino-7-oxononanoate synthase: SOTONG1_00831.
Pimeloyl-CoA => 8-Amino-7-oxononanoate. Pimeloyl-CoA + L-Alanine <=> 8-Amino-7-oxononanoate + CoA + CO2 (R03210, EC 2.3.1.47). Catalysed by 8-amino-7-oxononanoate synthase: SOTONG1_00831.
Biotin => Biotinyl-5'-AMP. ATP + Biotin <=> Diphosphate + Biotinyl-5'-AMP (R01074, EC 6.3.4.15). Catalysed by BirA family transcriptional regulator, biotin operon repressor / biotin---[acetyl-CoA-carboxylase] ligase: SOTONG1_00771.
Biotinyl-5'-AMP => Holo-[carboxylase]. Biotinyl-5'-AMP + Apo-[carboxylase] <=> AMP + Holo-[carboxylase] (R05145, EC 6.3.4.15). Catalysed by BirA family transcriptional regulator, biotin operon repressor / biotin---[acetyl-CoA-carboxylase] ligase: SOTONG1_00771.

The pathway described above: Biotin metabolism - Chlamydia trachomatis G/SotonG1
KEGG pathway ctrg00780
Class: Metabolism > Metabolism of cofactors and vitamins
